buteonis_protein (tomstoten/bionetwork_project): Folate biosynthesis
Organism: an organism or community that the file does not name
4 reactions and 1 gene.
The model file names no subsystems; reactions are grouped by the subsystem or pathway that their identifiers have in BiGG, VMH, KEGG or MetaCyc, so a group may be only a fragment of its pathway.
Gene identifiers with a prefix, such as mgly:NCTC10194_00238, appear to be sequence matches in KEGG and can belong to other species.

- H2O + GTP => Formamidopyrimidine nucleoside triphosphate + H+ in the cytosol. Gtp 8,9-Hydrolase (EC 3.5.4.16), encoded by mgly:NCTC10194_00238.
- H2O + Formamidopyrimidine nucleoside triphosphate <=> Formate + 2,5-Diaminopyrimidine nucleoside triphosphate + H+ in the cytosol. Formamidopyrimidine Nucleoside Triphosphate Amidohydrolase (EC 3.5.4.16), encoded by mgly:NCTC10194_00238.
- 2,5-Diaminopyrimidine nucleoside triphosphate <=> 2,5-Diamino-6-(5'-triphosphoryl-3',4'-trihydroxy-2'-oxopentyl)- amino-4-oxopyrimidine in the cytosol. 2,5-Diaminopyrimidine Nucleoside Triphosphate Mutase (EC 3.5.4.16), encoded by mgly:NCTC10194_00238.
- 2,5-Diamino-6-(5'-triphosphoryl-3',4'-trihydroxy-2'-oxopentyl)- amino-4-oxopyrimidine => 7,8-Dihydroneopterin 3'-triphosphate + H2O in the cytosol. 2-Amino-4-Hydroxy-6-(Erythro-1,2,3-Trihydroxypropyl) Dihydropteridine Triphosphate Hydrolase (EC 3.5.4.16), encoded by mgly:NCTC10194_00238.